Glycolysis/gluconeogenesis in Acinetobacter baumannii ABNIH16
Subsystem of AGORA2 Acinetobacter baumannii ABNIH16, a genome-scale metabolic model of Acinetobacter baumannii ABNIH16, version 2.01. It holds 25 reactions and 35 genes.

1. alcohol dehydrogenase (ethanol), EC 1.1.1.1, 1.1.1.71
   Ethanol + NAD+ ⇌ Acetaldehyde + H+ + NADH  (cytosol)
   Genes: ABNIH16_RS23615 or ABNIH16_RS24275 or ABNIH16_RS28925 or ABNIH16_RS30480 or ABNIH16_RS32345 or ABNIH16_RS32880

2. Aldehyde Dehydrogenase (Acetaldehyde, NAD), EC 1.2.1.3, 1.2.1.5
   Acetaldehyde + H2O + NAD+ → Acetate + 2 H+ + NADH  (cytosol)
   Genes: ABNIH16_RS22830 or ABNIH16_RS23560 or ABNIH16_RS27495 or ABNIH16_RS30465 or ABNIH16_RS23985 or ABNIH16_RS23325

3. Acetyl Coenzyme A Synthetase, EC 6.2.1.1
   Acetate + ATP + CoA → Acetyl-CoA + AMP + Diphosphate  (cytosol)
   Genes: ABNIH16_RS28360

4. pyruvate dehydrogenase (dihydrolipoamide) reversible, EC 2.3.1.12
   S-Acetyldihydrolipoamide + CoA ⇌ Acetyl-CoA + dihydrolipoamide  (cytosol)
   Genes: ABNIH16_RS28450 or ABNIH16_RS28595

5. pyruvate dehydrogenase (dihydrolipoamide dehydrogenase), EC 1.8.1.4
   dihydrolipoamide + NAD+ → H+ + lipoamide + NADH  (cytosol)
   Genes: ABNIH16_RS39860 or ABNIH16_RS28840 or ABNIH16_RS28590

6. Thiamin diphosphate carboxylase
   Acetaldehyde + Thiamine diphosphate ⇌ Hydroxy ethyl Thiamin diphosphate  (cytosol)
   Genes: ABNIH16_RS23335

7. aldehyde dehydrogenase D glyceraldehyde NAD
   D-Glyceraldehyde + H2O + NAD+ → D-glycerate + 2 H+ + NADH  (cytosol)
   Genes: ABNIH16_RS30465 or ABNIH16_RS27495 or ABNIH16_RS22830 or ABNIH16_RS23560 or ABNIH16_RS23325 or ABNIH16_RS23985

8. Enolase, EC 4.2.1.11
   D-Glycerate 2-phosphate ⇌ H2O + Phosphoenolpyruvate  (cytosol)
   Genes: 1094480.3.703_3.peg

9. Pyruvate Kinase, EC 2.7.1.40
   ADP + H+ + Phosphoenolpyruvate → ATP + Pyruvate  (cytosol)

10. L-Lactate Dehydrogenase, EC 1.1.1.27
   L-lactate + NAD+ ⇌ H+ + NADH + Pyruvate  (cytosol)
   Genes: ABNIH16_RS37870

11. phosphoenolpyruvate synthase, EC 2.7.9.2
   ATP + H2O + Pyruvate → AMP + 2 H+ + Phosphoenolpyruvate + phosphate  (cytosol)
   Genes: ABNIH16_RS25430

12. fructose-1-phosphate kinase, EC 2.7.1.56
   ATP + D-Fructose 1-phosphate → ADP + D-Fructose 1,6-bisphosphate + H+  (cytosol)
   Genes: ABNIH16_RS37500 and unknown gene

13. Fructose-Bisphosphate Aldolase, EC 4.1.2.13
   D-Fructose 1,6-bisphosphate ⇌ Dihydroxyacetone phosphate + Glyceraldehyde 3-phosphate  (cytosol)
   Genes: 1094480.3.989_5.peg

14. Triose-Phosphate Isomerase, EC 5.3.1.1
   Dihydroxyacetone phosphate ⇌ Glyceraldehyde 3-phosphate  (cytosol)
   Genes: 1094480.3.231_45.peg

15. Glyceraldehyde-3-Phosphate Dehydrogenase, EC 1.2.1.12, 1.2.1.59
   Glyceraldehyde 3-phosphate + NAD+ + phosphate ⇌ 3-Phospho-D-glyceroyl phosphate + H+ + NADH  (cytosol)
   Genes: 1094480.3.2600_13.peg or 1094480.3.2902_11.peg

16. D-Glyceraldehyde-3-phosphate:NADP+ oxidoreductase(phosphorylating), EC 1.2.1.13, 1.2.1.59
   Glyceraldehyde 3-phosphate + NADP+ + phosphate ⇌ 3-Phospho-D-glyceroyl phosphate + H+ + NADPH  (cytosol)
   Genes: 1094480.3.2600_13.peg or 1094480.3.397_15.peg

17. Phosphoglycerate Kinase, EC 2.7.2.3
   3-Phospho-D-glycerate + ATP ⇌ 3-Phospho-D-glyceroyl phosphate + ADP  (cytosol)
   Genes: 1094480.3.991_30.peg

18. Fructose-Bisphosphatase, EC 3.1.3.11
   D-Fructose 1,6-bisphosphate + H2O → D-Fructose 6-phosphate + phosphate  (cytosol)
   Genes: 1094480.3.2657_8.peg

19. beta-D-Glucose 6-phosphate ketol-isomerase, EC 5.3.1.9
   beta-D-glucose 6-phosphate ⇌ D-Fructose 6-phosphate  (cytosol)
   Genes: ABNIH16_RS37895

20. Glucose-6-Phosphate Isomerase, EC 5.3.1.9
   D-Glucose 6-phosphate ⇌ D-Fructose 6-phosphate  (cytosol)
   Genes: 1094480.3.3368_27.peg

21. Phosphoenolpyruvate Carboxykinase (GTP), EC 4.1.1.32
   GTP + Oxaloacetate → CO2 + GDP + Phosphoenolpyruvate  (cytosol)
   Genes: 1094480.3.2143_21.peg

22. Phosphofructokinase, EC 2.7.1.11
   ATP + D-Tagatose 6-phosphate → ADP + H+ + D-Tagatose 1,6-biphosphate  (cytosol)
   Genes: ABNIH16_RS37500 and unknown gene

23. Phosphoglycerate Mutase, EC 5.4.2.1, 5.4.2.11, 5.4.2.12
   D-Glycerate 2-phosphate ⇌ 3-Phospho-D-glycerate  (cytosol)
   Genes: 1094480.3.1737_34.peg

24. Phosphoglucomutase, EC 5.4.2.2, 5.4.2.5, 5.4.2.8
   D-Glucose 1-phosphate ⇌ D-Glucose 6-phosphate  (cytosol)
   Genes: ABNIH16_RS32215

25. alpha-D-Glucose 6-phosphate ketol-isomerase, EC 5.3.1.9
   D-Glucose 6-phosphate ⇌ beta-D-glucose 6-phosphate  (cytosol)
   Genes: ABNIH16_RS37895